8-amino-7-oxononanoate biosynthesis IV in an organism or community that the file does not name
Subsystem of SRR22360819_bin.4 (ParkinsonLab/Chicken_microbiome), a genome-scale metabolic model of an organism or community that the file does not name. It holds 14 reactions and 1 gene.

1. Butyryl-[acyl-carrier protein]:malonyl-CoA C-acyltransferase(decarboxylating, oxoacyl- and enoyl-reducing), EC 1.3.1.9
   H+ + NADH + But-2-enoyl-[acyl-carrier protein] → NAD + Butyryl-ACP  (cytosol)
   Genes: k141_151766_993_100

2. Tetradecanoyl-[acyl-carrier protein]:malonyl-CoA C-acyltransferase(decarboxylating, oxoacyl- and enoyl-reducing), EC 1.3.1.9
   H+ + NADH + (2E)-Tetradecenoyl-[acp] → NAD + Myristoyl-ACP  (cytosol)
   Genes: k141_151766_993_100

3. Dodecanoyl-[acyl-carrier protein]:malonyl-CoA C-acyltransferase(decarboxylating, oxoacyl- and enoyl-reducing), EC 1.3.1.9
   H+ + NADH + (2E)-Dodecenoyl-[acp] → NAD + Dodecanoyl-ACP  (cytosol)
   Genes: k141_151766_993_100

4. Octanoyl-[acyl-carrier protein]:malonyl-CoA C-acyltransferase(decarboxylating, oxoacyl- and enoyl-reducing), EC 1.3.1.9
   H+ + NADH + (2E)-Octenoyl-[acp] → NAD + Octanoyl-ACP  (cytosol)
   Genes: k141_151766_993_100

5. Hexanoyl-[acyl-carrier protein]:malonyl-CoA C-acyltransferase(decarboxylating, oxoacyl- and enoyl-reducing), EC 1.3.1.9
   H+ + NADH + (2E)-Hexenoyl-[acp] → NAD + Hexanoyl-ACP  (cytosol)
   Genes: k141_151766_993_100

6. Decanoyl-[acyl-carrier protein]:malonyl-CoA C-acyltransferase(decarboxylating, oxoacyl- and enoyl-reducing), EC 1.3.1.9
   H+ + NADH + (2E)-Decenoyl-[acp] → NAD + Decanoyl-ACP  (cytosol)
   Genes: k141_151766_993_100

7. Hexadecanoyl-[acyl-carrier protein]:malonyl-CoA C-acyltransferase(decarboxylating, oxoacyl- and enoyl-reducing), EC 1.3.1.9
   H+ + NADH + (2E)-Hexadecenoyl-[acp] → NAD + hexadecanoyl-acp  (cytosol)
   Genes: k141_151766_993_100

8. acyl-[acyl-carrier-protein]:NAD+ oxidoreductase, EC 1.3.1.9
   H+ + NADH + trans-2,3-Dehydroacyl-[acyl-carrier protein] → NAD + Acyl-[acyl-carrier protein]  (cytosol)
   Genes: k141_151766_993_100

9. rxn07579, EC 1.3.1.9
   H+ + NADH + (2E)-Octadecenoyl-[acp] → NAD + Stearoyl-[acyl-carrier protein]  (cytosol)
   Genes: k141_151766_993_100

10. enoyl-[acyl-carrier-protein] reductase (NADH) (n-C12:1), EC 1.3.1.9
   H+ + NADH + trans-3-cis-5-dodecenoyl-[acyl-carrier protein] ⇌ NAD + cis-dodec-5-enoyl-[acyl-carrier protein]  (cytosol)
   Genes: k141_151766_993_100

11. enoyl-[acyl-carrier-protein] reductase (NADH) (n-C14:1), EC 1.3.1.9
   H+ + NADH + trans-3-cis-7-myristoleoyl-[acyl-carrier protein] ⇌ NAD + Tetradecenoyl-ACP  (cytosol)
   Genes: k141_151766_993_100

12. trans hexadecenoyl-[acp] reductase, EC 1.3.1.9
   H+ + NADH + (2E)-Hexadecenoyl-[acp] → NAD + Palmitoyl-ACP  (cytosol)
   Genes: k141_151766_993_100

13. enoyl-[acyl-carrier-protein] reductase (NADH) (n-C16:1), EC 1.3.1.9
   H+ + NADH + trans-3-cis-9-palmitoleoyl-[acyl-carrier protein] ⇌ NAD + Hexadecenoyl-ACP  (cytosol)
   Genes: k141_151766_993_100

14. enoyl-[acyl-carrier-protein] reductase (NADH) (n-C18:1), EC 1.3.1.9
   H+ + NADH + trans-3-cis-11-vacceoyl-[acyl-carrier protein] ⇌ NAD + Octadecenoyl-ACP  (cytosol)
   Genes: k141_151766_993_100